Nucleotide salvage pathway in Blautia nov ERR2221265
Subsystem of AGORA2 Blautia nov ERR2221265, a genome-scale metabolic model of Blautia nov ERR2221265, version 2.01. It holds 4 reactions and 3 genes.

- Adenine + 5-Phospho-alpha-D-ribose 1-diphosphate → AMP + Diphosphate in the cytosol. Adenine Phosphoribosyltransferase (EC 2.4.2.7, 2.4.2.8), encoded by ERR2221265.contigs.RAST.CDS.1138. Rhea 16612; KEGG R00190; MetaNetX MNXR95482.
- Guanine + 5-Phospho-alpha-D-ribose 1-diphosphate → GMP + Diphosphate in the cytosol. Guanine Phosphoribosyltransferase (EC 2.4.2.22, 2.4.2.7, 2.4.2.8), encoded by ERR2221265.contigs.RAST.CDS.1513. Rhea 25427; KEGG R01229; MetaNetX MNXR100409.
- Hypoxanthine + 5-Phospho-alpha-D-ribose 1-diphosphate → IMP + Diphosphate in the cytosol. Hypoxanthine Phosphoribosyltransferase (Hypoxanthine) (EC 2.4.2.8), encoded by ERR2221265.contigs.RAST.CDS.1513. Rhea 17976; KEGG R01132; MetaNetX MNXR100752.
- 5-Phospho-alpha-D-ribose 1-diphosphate + uracil → Diphosphate + UMP in the cytosol. uracil phosphoribosyltransferase (EC 2.4.2.9), encoded by unknown gene and ERR2221265.contigs.RAST.CDS.883. KEGG R00966; MetaNetX MNXR105142.

Genes: ERR2221265.contigs.RAST.CDS.1138, ERR2221265.contigs.RAST.CDS.1513, ERR2221265.contigs.RAST.CDS.883